Cardiolipin Biosynthesis CL(16:1(9Z)/16:1(9Z)/20:4(5Z,8Z,11Z,14Z)/18:1(9Z)) (SMP0027567, PW028444)

Organism: Homo sapiens
Category: Metabolic

Steps
1. NADH + Dihydroxyacetone phosphate + Hydrogen Ion => NAD + Glycerol 3-phosphate; catalysed by Glycerol-3-phosphate dehydrogenase [NAD(+)], cytoplasmic (GPD1)
2. Palmitoleyl-CoA + Glycerol 3-phosphate => Coenzyme A + LPA(16:1(9Z)/0:0); catalysed by Glycerol-3-phosphate acyltransferase 1, mitochondrial (GPAM)
3. LPA(16:1(9Z)/0:0) + Palmitoleyl-CoA => Coenzyme A + PA(16:1(9Z)/16:1(9Z)); catalysed by 1-acyl-sn-glycerol-3-phosphate acyltransferase epsilon (AGPAT5)
4. Cytidine triphosphate + PA(16:1(9Z)/16:1(9Z)) => CDP-DG(16:1(9Z)/16:1(9Z)) + Pyrophosphate; catalysed by Phosphatidate cytidylyltransferase 2 (CDS2); EC 2.7.7.41
5. CDP-DG(16:1(9Z)/16:1(9Z)) + Glycerol 3-phosphate => Cytidine monophosphate + PGP(16:1(9Z)/16:1(9Z)); catalysed by CDP-diacylglycerol--glycerol-3-phosphate 3-phosphatidyltransferase, mitochondrial (PGS1); EC 2.7.8.5
6. PGP(16:1(9Z)/16:1(9Z)) + Water => PG(16:1(9Z)/16:1(9Z)) + Phosphate; catalysed by Phosphatidylglycerophosphatase and protein-tyrosine phosphatase 1 (PTPMT1)
7. CDP-DG(20:4(5Z,8Z,11Z,14Z)/18:1(9Z)) + PG(16:1(9Z)/16:1(9Z)) => Cytidine monophosphate + CL(16:1(9Z)/16:1(9Z)/20:4(5Z,8Z,11Z,14Z)/18:1(9Z)); catalysed by Cardiolipin synthase (CRLS1)

Linked pathways
Glycolysis via Dihydroxyacetone phosphate

Proteins
Phosphatidate cytidylyltransferase 2 (CDS2, O95674); Cardiolipin synthase (CRLS1, Q9UJA2); CDP-diacylglycerol--glycerol-3-phosphate 3-phosphatidyltransferase, mitochondrial (PGS1, Q32NB8); Glycerol-3-phosphate acyltransferase 1, mitochondrial (GPAM, Q9HCL2); Glycerol-3-phosphate dehydrogenase [NAD(+)], cytoplasmic (GPD1, P21695); Phosphatidylglycerophosphatase and protein-tyrosine phosphatase 1 (PTPMT1, Q8WUK0); 1-acyl-sn-glycerol-3-phosphate acyltransferase epsilon (AGPAT5, Q9NUQ2)

Metabolites
CDP-DG(16:1(9Z)/16:1(9Z)); CDP-DG(20:4(5Z,8Z,11Z,14Z)/18:1(9Z)); CL(16:1(9Z)/16:1(9Z)/20:4(5Z,8Z,11Z,14Z)/18:1(9Z)); Coenzyme A; Cytidine monophosphate; Cytidine triphosphate; Dihydroxyacetone phosphate; Glycerol 3-phosphate; Hydrogen Ion; LPA(16:1(9Z)/0:0); NAD; NADH; PA(16:1(9Z)/16:1(9Z)); PG(16:1(9Z)/16:1(9Z)); PGP(16:1(9Z)/16:1(9Z)); Palmitoleyl-CoA; Phosphate; Pyrophosphate; Water

Description
Cardiolipin (CL) is an important component of the inner mitochondrial membrane where it constitutes about 20% of the total lipid composition. It is essential for the optimal function of numerous enzymes that are involved in mitochondrial energy metabolism. (Wikipedia) Cardiolipin biosynthesis occurs mainly in the mitochondria, but there also exists an alternative synthesis route for CDP-diacylglycerol that takes place in the endoplasmic reticulum. This second route may supplement this pathway. All membrane-localized enzymes are coloured dark green in the image. First, dihydroxyacetone phosphate (or glycerone phosphate) from glycolysis is used by the cytosolic enzyme glycerol-3-phosphate dehydrogenase [NAD(+)] to synthesize sn-glycerol 3-phosphate. Second, the mitochondrial outer membrane enzyme glycerol-3-phosphate acyltransferase esterifies an acyl-group to the sn-1 position of sn-glycerol 3-phosphate to form 1-acyl-sn-glycerol 3-phosphate (lysophosphatidic acid or LPA). Third, the enzyme 1-acyl-sn-glycerol-3-phosphate acyltransferase converts LPA into phosphatidic acid (PA or 1,2-diacyl-sn-glycerol 3-phosphate) by esterifying an acyl-group to the sn-2 position of the glycerol backbone. PA is then transferred to the inner mitochondrial membrane to continue cardiolipin synthesis. Fourth, magnesium-dependent phosphatidate cytidylyltransferase catalyzes the conversion of PA into CDP-diacylglycerol. Fifth, CDP-diacylglycerol--glycerol-3-phosphate 3-phosphatidyltransferase synthesizes phosphatidylglycerophosphate (PGP). Sixth, phosphatidylglycerophosphatase and protein-tyrosine phosphatase dephosphorylates PGP to form phosphatidylglycerol (PG). Last, cardiolipin synthase catalyzes the synthesis of cardiolipin by transferring a phosphatidyl group from a second CDP-diacylglycerol to PG. It requires a divalent metal cation cofactor.

References
PMID 16678169, PMID 21173190, PMID 22409430, PMID 18238778, PMID 16460752, PMID 24549054, PMID 7772607, PMID 14702039, PMID 17974005